One subsystem of AGORA2 Clostridiaceae nov ERR2221146, a genome-scale metabolic model of Clostridiaceae nov ERR2221146, version 2.01: 5 reactions and 5 genes.

reaction | equation | compartment | EC | gene rule | PMID
Coproporphyrinogen Oxidase (O2 Required) | Coproporphyrinogen III + 2 H+ + O2 → 2 CO2 + 2 H2O + Protoporphyrinogen IX | cytosol | 1.3.3.3 | ERR2221146.contigs.RAST.CDS.2089 | -
glutamate-1-semialdehyde aminotransferase | L-Glutamate 1-semialdehyde ⇌ 5-Amino-4-oxopentanoate | cytosol | 5.4.3.8 | ERR2221146.contigs.RAST.CDS.3327 | -
Porphobilinogen Synthase | 2 5-Amino-4-oxopentanoate → 2 H2O + H+ + Porphobilinogen | cytosol | 4.2.1.24 | ERR2221146.contigs.RAST.CDS.3326 | -
Hydroxymethylbilane Synthase | H2O + 4 Porphobilinogen → Hydroxymethylbilane + 4 Ammonium | cytosol | 2.5.1.61, 4.3.1.8 | ERR2221146.contigs.RAST.CDS.3324 | -
Uroporphyrinogen-Iii Synthase | Hydroxymethylbilane → H2O + Uroporphyrinogen III | cytosol | 4.2.1.75 | ERR2221146.contigs.RAST.CDS.3325 | -

Genes: ERR2221146.contigs.RAST.CDS.2089, ERR2221146.contigs.RAST.CDS.3327, ERR2221146.contigs.RAST.CDS.3324, ERR2221146.contigs.RAST.CDS.3326, ERR2221146.contigs.RAST.CDS.3325

Subsystem: Heme synthesis